Transport, extracellular in an organism or community that the file does not name
Subsystem of M_xanthus_model_V5 (BondonMickael/M_xanthus-E_coli-Predation), a genome-scale metabolic model of an organism or community that the file does not name. It holds 9 reactions and 8 genes.
The model file names no subsystems; reactions are grouped by the subsystem or pathway that their identifiers have in BiGG, VMH, KEGG or MetaCyc, so a group may be only a fragment of its pathway.

1. Transport of succinate, extracellular [c], EC 2.A.56.-.-
   H+ [extracellular space] + Succinate [extracellular space] → H+ [cytosol] + Succinate [cytosol]
   Genes: MXAN_2970 Closed in the default model.

2. Ammonia transport via diffusion
   NH3 [extracellular space] ⇌ NH3 [cytosol]
   Genes: MXAN_6181

3. Proton sodium antiport
   H+ [cytosol] + Na+ [extracellular space] ⇌ H+ [extracellular space] + Na+ [cytosol]
   Genes: MXAN_3848 or (MXAN_3898 and MXAN_6055) or (MXAN_0260 and MXAN_5112) or (MXAN_3898 and MXAN_6055)

4. L-proline transport in via proton symport
   H+ [extracellular space] + L-Proline [extracellular space] ⇌ H+ [cytosol] + L-Proline [cytosol]
   Genes: MXAN_6841

5. acetate reversible transport via proton symport [c], EC 2.A.1.13.-
   Acetate [extracellular space] + H+ [extracellular space] ⇌ Acetate [cytosol] + H+ [cytosol]

6. Methanol diffusion
   Methanol [extracellular space] ⇌ Methanol [cytosol]

7. ethanol transport via diffusion (extracellular to periplasm)
   Ethanol [cytosol] → Ethanol [extracellular space] Closed in the default model.

8. sulfite transport via diffusion (extracellular to periplasm)
   Sulfite [cytosol] → Sulfite [extracellular space]

9. calcium transport in/out via proton antiporter, EC 2.A.19.-.-
   Ca2+ [extracellular space] + H+ [cytosol] → Ca2+ [cytosol] + H+ [extracellular space]